A KEGG organism pathway
Organism: Bacillus velezensis FZB42 (Prokaryotes > Bacteria > Bacilli > Bacillus)
The steps and any description are KEGG's general ones. This genome's genes are matched to them by orthology.

## Reaction sequence 1
1. beta-D-Glucose 6-phosphate => D-Glucono-1,5-lactone 6-phosphate. beta-D-Glucose 6-phosphate + NADP+ <=> D-Glucono-1,5-lactone 6-phosphate + NADPH + H+ (R02736, EC 1.1.1.363, 1.1.1.49). Catalysed by glucose-6-phosphate 1-dehydrogenase: RBAM_022160. Alternatively: beta-D-Glucose 6-phosphate + NAD+ <=> D-Glucono-1,5-lactone 6-phosphate + NADH + H+ (R10907, EC 1.1.1.363). Catalysed by glucose-6-phosphate 1-dehydrogenase: RBAM_022160.
2. D-Glucono-1,5-lactone 6-phosphate => 6-Phospho-D-gluconate. D-Glucono-1,5-lactone 6-phosphate + H2O <=> 6-Phospho-D-gluconate (R02035, EC 3.1.1.31). Catalysed by 6-phosphogluconolactonase: RBAM_012860.
3. 6-Phospho-D-gluconate => D-Ribulose 5-phosphate. 6-Phospho-D-gluconate + NADP+ <=> D-Ribulose 5-phosphate + CO2 + NADPH + H+ (R01528, EC 1.1.1.44). Catalysed by 6-phosphogluconate dehydrogenase: gndA (RBAM_022170). Alternatively: 6-Phospho-D-gluconate + NAD+ <=> D-Ribulose 5-phosphate + CO2 + NADH + H+ (R10221, EC 1.1.1.343). Catalysed by 6-phosphogluconate dehydrogenase: gndA.
4. D-Ribulose 5-phosphate <=> D-Xylulose 5-phosphate (R01529, EC 5.1.3.1). Catalysed by ribulose-phosphate 3-epimerase: RBAM_015620.
5. From the product of step 3: D-Ribulose 5-phosphate <=> D-Ribose 5-phosphate. D-Ribose 5-phosphate <=> D-Ribulose 5-phosphate (R01056, EC 5.3.1.6). Catalysed by ribose 5-phosphate isomerase B: rpiB (RBAM_034080).
6. D-Ribose 5-phosphate + D-Xylulose 5-phosphate <=> Sedoheptulose 7-phosphate + D-Glyceraldehyde 3-phosphate. Sedoheptulose 7-phosphate + D-Glyceraldehyde 3-phosphate <=> D-Ribose 5-phosphate + D-Xylulose 5-phosphate (R01641, EC 2.2.1.1). Catalysed by transketolase: tkt (RBAM_017690).
7. Sedoheptulose 7-phosphate + D-Glyceraldehyde 3-phosphate <=> D-Erythrose 4-phosphate + D-Fructose 6-phosphate (R08575, EC 2.2.1.2). Catalysed by transaldolase: fsa (RBAM_034270).
8. D-Erythrose 4-phosphate + D-Xylulose 5-phosphate <=> D-Fructose 6-phosphate + D-Glyceraldehyde 3-phosphate. D-Fructose 6-phosphate + D-Glyceraldehyde 3-phosphate <=> D-Erythrose 4-phosphate + D-Xylulose 5-phosphate (R01067, EC 2.2.1.1). Catalysed by transketolase: tkt.
9. D-Fructose 6-phosphate <=> alpha-D-Glucose 6-phosphate. alpha-D-Glucose 6-phosphate <=> D-Fructose 6-phosphate (R13199, EC 5.3.1.9). Catalysed by glucose-6-phosphate isomerase: RBAM_028430.
10. alpha-D-Glucose 6-phosphate <=> beta-D-Glucose 6-phosphate (R02739, EC 5.3.1.9). Catalysed by glucose-6-phosphate isomerase: RBAM_028430.

## Reaction sequence 2
1. D-Ribulose 5-phosphate + Formaldehyde <=> D-arabino-Hex-3-ulose 6-phosphate (R05338, EC 4.1.2.43). Catalysed by 3-hexulose-6-phosphate synthase: hxlA (RBAM_003630).
2. D-arabino-Hex-3-ulose 6-phosphate <=> D-Fructose 6-phosphate (R05339, EC 5.3.1.27). Catalysed by 6-phospho-3-hexuloisomerase: hxlB (RBAM_003620).
3. D-Fructose 6-phosphate => D-Fructose 1,6-bisphosphate. ATP + D-Fructose 6-phosphate <=> ADP + D-Fructose 1,6-bisphosphate (R00756, EC 2.7.1.11). Catalysed by 6-phosphofructokinase 1: RBAM_026240.
4. D-Fructose 1,6-bisphosphate <=> D-Glyceraldehyde 3-phosphate. D-Fructose 1,6-bisphosphate <=> Glycerone phosphate + D-Glyceraldehyde 3-phosphate (R01068, EC 4.1.2.13). Catalysed by fructose-bisphosphate aldolase, class II: RBAM_034280.

## Further reactions
2-Dehydro-3-deoxy-6-phospho-D-gluconate <=> D-Glyceraldehyde 3-phosphate + Pyruvate (R05605, EC 4.1.2.14). Catalysed by 2-dehydro-3-deoxyphosphogluconate aldolase / (4S)-4-hydroxy-2-oxoglutarate aldolase: eda (RBAM_017970).
D-Ribose 5-phosphate <=> 5-Phospho-alpha-D-ribose 1-diphosphate. ATP + D-Ribose 5-phosphate <=> AMP + 5-Phospho-alpha-D-ribose 1-diphosphate (R01049, EC 2.7.6.1). Catalysed by ribose-phosphate pyrophosphokinase: RBAM_000600.
2-Dehydro-3-deoxy-D-gluconate => 2-Dehydro-3-deoxy-6-phospho-D-gluconate. ATP + 2-Dehydro-3-deoxy-D-gluconate <=> ADP + 2-Dehydro-3-deoxy-6-phospho-D-gluconate (R01541, EC 2.7.1.45). Catalysed by 2-dehydro-3-deoxygluconokinase: RBAM_017950.
D-Fructose 1,6-bisphosphate => D-Fructose 6-phosphate. D-Fructose 1,6-bisphosphate + H2O <=> D-Fructose 6-phosphate + Orthophosphate (R00762, EC 3.1.3.11). Catalysed by fructose-1,6-bisphosphatase II: glpX (RBAM_034250); fructose-1,6-bisphosphatase III: RBAM_037000.
alpha-D-Glucose 6-phosphate <=> beta-D-Fructose 6-phosphate (R02740, EC 5.3.1.9). Catalysed by glucose-6-phosphate isomerase: RBAM_028430.
D-Gluconic acid => 6-Phospho-D-gluconate. ATP + D-Gluconic acid <=> ADP + 6-Phospho-D-gluconate (R01737, EC 2.7.1.12). Catalysed by gluconokinase: gntK (RBAM_031430).
D-Gluconic acid <=> 2-Keto-D-gluconic acid. D-Gluconic acid + NADP+ <=> 2-Keto-D-gluconic acid + NADPH + H+ (R01739, EC 1.1.1.215). Catalysed by glyoxylate/hydroxypyruvate/2-ketogluconate reductase: RBAM_031930.
D-Ribose <=> D-Ribose 5-phosphate. ATP + D-Ribose <=> ADP + D-Ribose 5-phosphate (R01051, EC 2.7.1.15). Catalysed by ribokinase: rbsK (RBAM_033090).
alpha-D-Ribose 1-phosphate <=> D-Ribose 5-phosphate (R01057, EC 5.4.2.2, 5.4.2.7). Catalysed by phosphoglucomutase: RBAM_009570; phosphopentomutase: deoB (RBAM_021610).
beta-D-Glucose <=> D-Glucono-1,5-lactone. beta-D-Glucose + NAD+ <=> D-Glucono-1,5-lactone + NADH + H+ (R01520, EC 1.1.1.47). Catalysed by glucose 1-dehydrogenase: RBAM_003090, RBAM_004180.
beta-D-Glucose <=> D-Glucono-1,5-lactone. beta-D-Glucose + NADP+ <=> D-Glucono-1,5-lactone + NADPH + H+ (R01521, EC 1.1.1.47). Catalysed by glucose 1-dehydrogenase: RBAM_003090, RBAM_004180.
2-Deoxy-D-ribose 1-phosphate <=> 2-Deoxy-D-ribose 5-phosphate (R02749, EC 5.4.2.7). Catalysed by phosphopentomutase: deoB.
2-Deoxy-D-ribose 5-phosphate <=> D-Glyceraldehyde 3-phosphate. 2-Deoxy-D-ribose 5-phosphate <=> D-Glyceraldehyde 3-phosphate + Acetaldehyde (R01066, EC 4.1.2.4). Catalysed by deoxyribose-phosphate aldolase: deoC (RBAM_036480).
Deoxyribose <=> 2-Deoxy-D-ribose 5-phosphate. 2-Deoxy-D-ribose 5-phosphate + ADP <=> Deoxyribose + ATP (R02750, EC 2.7.1.15). Catalysed by ribokinase: rbsK.

This pathway is Pentose phosphate pathway - Bacillus velezensis FZB42.
KEGG pathway bay00030
Class: Metabolism > Carbohydrate metabolism

## Modules complete in this genome
Formaldehyde assimilation, ribulose monophosphate pathway (M00345)
Pentose phosphate pathway (Pentose phosphate cycle) (M00004)
PRPP biosynthesis, ribose-5P => PRPP (M00005)
Pentose phosphate pathway, oxidative phase, glucose-6P => ribulose-5P (M00006)
Pentose phosphate pathway, non-oxidative phase, fructose-6P => ribose-5P (M00007)
Galacturonate degradation, bacteria, galacturonate => pyruvate + glyceraldehyde-3P (M00631)
